Path2Models BMID000000142094: Biosynthesis of siderophore group nonribosomal peptides
Organism: Bacillus subtilis QB928
3 reactions and 4 genes.
The model assigns no subsystems; reactions are grouped by the KEGG pathway of their KEGG reaction, so a group may be only a fragment of its pathway. Arrows are two-way because the pipeline did not curate directions.

1. chorismate hydroxymutase (MNXR3070_i), EC 5.4.4.2, 5.4.99.6
   chorismate(2-) <-> isochorismate(2-)  (intracellular)
   Genes: B657_30830 or B657_31990

2. Isochorismate pyruvate-hydrolase (MNXR3071_i), EC 3.3.2.1
   H2O + isochorismate(2-) <-> 2,3-dihydroxy-2,3-dihydrobenzoate + pyruvate  (intracellular)
   Genes: B657_31970

3. 2,3-dihydro-2,3-dihydroxybenzoate:NAD+ oxidoreductase (MNXR1542_i), EC 1.3.1.28
   H(+) + NADH(2-) + 2,3-dihydroxybenzoate <-> 2,3-dihydroxy-2,3-dihydrobenzoate + NAD(+)  (intracellular)
   Genes: B657_32000